Cardiolipin Biosynthesis CL(8:0/14:0/20:0/24:0) (SMP0309008)

Organism: Mus musculus
Category: Metabolite Pathway / Metabolic

Description
Cardiolipin (CL) is an important component of the inner mitochondrial membrane where it constitutes about 20% of the total lipid composition. It is essential for the optimal function of numerous enzymes that are involved in mitochondrial energy metabolism (Wikipedia). Cardiolipin biosynthesis occurs mainly in the mitochondria, but there also exists an alternative synthesis route for CDP-diacylglycerol that takes place in the endoplasmic reticulum. This second route may supplement this pathway. All membrane-localized enzymes are coloured dark green in the image. First, dihydroxyacetone phosphate (or glycerone phosphate) from glycolysis is used by the cytosolic enzyme glycerol-3-phosphate dehydrogenase [NAD(+)] to synthesize sn-glycerol 3-phosphate. Second, the mitochondrial outer membrane enzyme glycerol-3-phosphate acyltransferase esterifies an acyl-group to the sn-1 position of sn-glycerol 3-phosphate to form 1-acyl-sn-glycerol 3-phosphate (lysophosphatidic acid or LPA). Third, the enzyme 1-acyl-sn-glycerol-3-phosphate acyltransferase converts LPA into phosphatidic acid (PA or 1,2-diacyl-sn-glycerol 3-phosphate) by esterifying an acyl-group to the sn-2 position of the glycerol backbone. PA is then transferred to the inner mitochondrial membrane to continue cardiolipin synthesis. Fourth, magnesium-dependent phosphatidate cytidylyltransferase catalyzes the conversion of PA into CDP-diacylglycerol. Fifth, CDP-diacylglycerol--glycerol-3-phosphate 3-phosphatidyltransferase synthesizes phosphatidylglycerophosphate (PGP). Sixth, phosphatidylglycerophosphatase and protein-tyrosine phosphatase dephosphorylates PGP to form phosphatidylglycerol (PG). Last, cardiolipin synthase catalyzes the synthesis of cardiolipin by transferring a phosphatidyl group from a second CDP-diacylglycerol to PG. It requires a divalent metal cation cofactor.

Reactions among these elements
1. Dihydroxyacetone phosphate + NADH => Glycerol 3-phosphate + NAD; enzyme: Glycerol-3-phosphate dehydrogenase [NAD(+)], cytoplasmic (Gpd1)
2. Octanoyl-CoA + Glycerol 3-phosphate => Coenzyme A + LysoPA(8:0/0:0); enzyme: Glycerol-3-phosphate acyltransferase (Gpam)
3. LysoPA(8:0/0:0) + Tetradecanoyl-CoA  => Coenzyme A + PA(8:0/14:0); enzyme: 1-Acyl-sn-glycerol-3-phosphate acyltransferase epsilon

Proteins
Glycerol-3-phosphate dehydrogenase [NAD(+)], cytoplasmic (Gpd1, P13707); Glycerol-3-phosphate dehydrogenase [NAD(+)], cytoplasmic (Gpd1, Q5DTS5); 1-Acyl-sn-glycerol-3-phosphate acyltransferase epsilon (Agpat5, Q9D1E8); 1-acyl-sn-glycerol-3-phosphate acyltransferase epsilon (Agpat5, Q8CGN6); Phosphatidate cytidylyltransferase 2 (Cds2, Q99L43); Phosphatidate cytidylyltransferase 2 (Cds2, Q6NSU1); CDP-diacylglycerol--glycerol-3-phosphate 3-phosphatidyltransferase, mitochondrial (Pgs1, Q8BHF7); CDP-diacylglycerol--glycerol-3-phosphate 3-phosphatidyltransferase, mitochondrial (Pgs1, Q8R4R7); Phosphatidylglycerophosphatase and protein-tyrosine phosphatase 1 (Ptpmt1, Q66GT5); Phosphatidylglycerophosphatase and protein-tyrosine phosphatase 1 (Ptpmt1, Q9D622); Glycerol-3-phosphate acyltransferase; Cardiolipin synthase

Genes in the diagram
Gpam, Crls1

Metabolites
CDP-DG(20:0/24:0); Coenzyme A; Cytidine monophosphate; Cytidine triphosphate; Dihydroxyacetone phosphate; Glycerol 3-phosphate; Hydrogen Ion; LysoPA(8:0/0:0); NAD; NADH; Octanoyl-CoA; PA(8:0/14:0); PG(16:0/16:0); Phosphate; Pyrophosphate; Tetradecanoyl-CoA ; Water

References
PMID 3027100, PMID 3755721, PMID 3015943, PMID 1721057, PMID 16682971, PMID 16141072